Vitamin B6 metabolism in Levilactobacillus brevis EW
Subsystem of Lactobacillus brevis EW (Tjmoutinho/Lactobacillus), a genome-scale metabolic model of Levilactobacillus brevis EW. It holds 5 reactions and 2 genes.
The model file names no subsystems; reactions are grouped by the subsystem or pathway that their identifiers have in BiGG, VMH, KEGG or MetaCyc, so a group may be only a fragment of its pathway.

reaction | equation | compartment | EC | gene rule | PMID
rxn01331_c: D-erythrose 4-phosphate:NAD+ oxidoreductase | H2O + NAD + D-Erythrose4-phosphate => NADH + 2 H+ + 4-Phosphoerythronate | cytosol | 1.2.1.72 | 1350467_._3_._peg_._798 | -
rxn00124_c: ATP:pyridoxal 5'-phosphotransferase | ATP + Pyridoxal <=> ADP + Pyridoxal phosphate + H+ | cytosol | 2.7.1.35 | 1350467_._3_._peg_._912 | -
rxn01396_c: ATP:pyridoxine 5'-phosphotransferase | ATP + Pyridoxol <=> ADP + H+ + Pyridoxine phosphate | cytosol | 2.7.1.-, 2.7.1.35 | 1350467_._3_._peg_._912 | -
rxn01807_c: ATP:pyridoxal 5'-phosphotransferase | ATP + PM <=> ADP + H+ + Pyridoxamine phosphate | cytosol | 2.7.1.35 | 1350467_._3_._peg_._912 | -
rxn05144_c: Pyridoxal 5-phosphate synthase | L-Glutamine + Glyceraldehyde3-phosphate + D-Ribulose5-phosphate => 3 H2O + Phosphate + Pyridoxal phosphate + L-Glutamate + H+ | cytosol | - | - | -